Carbohydrate Metabolism in an organism or community that the file does not name
Subsystem of SRR9274719.asm1 (Gibbons-Lab/2021_microbiome_course_data), a genome-scale metabolic model of an organism or community that the file does not name. It holds 4 reactions and 2 genes.
The model file names no subsystems; reactions are grouped by the subsystem or pathway that their identifiers have in BiGG, VMH, KEGG or MetaCyc, so a group may be only a fragment of its pathway.

reaction | equation | compartment | EC | gene rule | PMID
AB6PGH_1: Arbutin 6-phosphate glucohydrolase | Arbutin 6-phosphate + H2O => Beta D glucose 6 phosphate + Hydroquinone | cytosol | - | k141_34_97 | -
GLCE: Alpha-D-Glucose 1-epimerase | D-Glucose <=> Beta-D-Glucose | cytosol | - | - | -
GLCBPP: ATP D-glucose 6-phosphotransferase | ATP + Beta-D-Glucose => ADP + Beta D glucose 6 phosphate + H+ | cytosol | - | k141_30_12 | -
HEX1_1: Hexokinase (D-glucose:ATP) | ATP + D-Glucose => ADP + D-Glucose 6-phosphate + H+ | cytosol | - | k141_30_12 | -